One subsystem of . (ModelSEED/MicrobiomeNotebooks), a genome-scale metabolic model of Alistipes indistinctus YIT 12060: 3 reactions and 3 genes.
The model file names no subsystems; reactions are grouped by the subsystem or pathway that their identifiers have in BiGG, VMH, KEGG or MetaCyc, so a group may be only a fragment of its pathway.

reaction | equation | compartment | EC | gene rule | PMID
UDP-N-acetylmuramate:L-alanine ligase (ADP-forming) | ATP + L-Alanine + UDP-MurNAc -> ADP + Phosphate + H+ + UDP-N-acetylmuramoyl-L-alanine | cytosol | 6.3.2.8 | KIHMBJ_10360 | -
UDP-N-acetylmuramoyl-L-alanine:D-glutamate ligase(ADP-forming) | ATP + D-Glutamate + UDP-N-acetylmuramoyl-L-alanine -> ADP + Phosphate + H+ + UDP-N-acetylmuramoyl-L-alanyl-D-glutamate | cytosol | 6.3.2.9 | KIHMBJ_10340 | -
glutamate racemase | L-Glutamate <-> D-Glutamate | cytosol | 5.1.1.3 | KIHMBJ_05400 | -

Subsystem: D-Glutamine and D-glutamate metabolism